Pathway: Cationic antimicrobial peptide (CAMP) resistance - Thalassotalea sp. PS06
KEGG pathway thap01503
Organism: Thalassotalea sp. PS06 (Prokaryotes > Bacteria > other Gammaproteobacteria > Thalassotalea)
Genes are placed on KEGG's reference pathway by orthology. The organism may not use every step.
Class: Human Diseases > Drug resistance: antimicrobial

[Interactions and regulation (reference wiring, genes placed by orthology)]
FNC98_11095 [prtC] inhibits LL-37.
FNC98_04180 [sapA] binds FNC98_04175 [sapB].
FNC98_04165 [sapD] binds FNC98_04175 [sapB].
FNC98_04160 [sapF] binds FNC98_04170 [sapC].
FNC98_03720 [acrA] group (FNC98_03720 [acrA], FNC98_05365 [acrA], FNC98_11330 [acrA], FNC98_13190 [acrA], FNC98_14230 [acrA], FNC98_14765 [acrA]) binds FNC98_03725 [acrB] group (FNC98_03725 [acrB], FNC98_05360 [acrB], FNC98_11325 [acrB], FNC98_13185 [acrB], FNC98_14235 [acrB], FNC98_14760 [acrB]).
The complex of FNC98_03720 [acrA] group + FNC98_03725 [acrB] group binds tolC.
lpxA activates KDO2-lipid A.

[Genes]
FNC98_04180: ABC transporter substrate-binding protein [K19226]
FNC98_04175: ABC transporter permease subunit [K19227]
FNC98_04170: ABC transporter permease subunit [K19228]
FNC98_04165: ATP-binding cassette domain-containing protein [K19229]
FNC98_04160: ATP-binding cassette domain-containing protein [K19230]
FNC98_11095: hypothetical protein [K01406; EC 3.4.24.40]
FNC98_00770: HAMP domain-containing protein [K07640; EC 2.7.13.3]
FNC98_00945: AMIN domain-containing protein [K01448; EC 3.5.1.28]
FNC98_14045: L,D-transpeptidase family protein [K19236]
FNC98_00535: thiol:disulfide interchange protein DsbA/DsbL [K03673; EC 1.8.4.15]
FNC98_04630: peptidyl-prolyl cis-trans isomerase [K03767; EC 5.2.1.8]
FNC98_15570: GlyGly-CTERM sorting domain-containing protein [K03767; EC 5.2.1.8]
FNC98_03720: efflux RND transporter periplasmic adaptor subunit [K03585]
FNC98_05365: efflux RND transporter periplasmic adaptor subunit [K03585]
FNC98_11330: efflux RND transporter periplasmic adaptor subunit [K03585]
FNC98_13190: efflux RND transporter periplasmic adaptor subunit [K03585]
FNC98_14230: efflux RND transporter periplasmic adaptor subunit [K03585]
FNC98_14765: efflux RND transporter periplasmic adaptor subunit [K03585]
FNC98_03725: efflux RND transporter permease subunit [K18138]
FNC98_05360: efflux RND transporter permease subunit [K18138]
FNC98_11325: efflux RND transporter permease subunit [K18138]
FNC98_13185: efflux RND transporter permease subunit [K18138]
FNC98_14235: efflux RND transporter permease subunit [K18138]
FNC98_14760: multidrug efflux RND transporter permease subunit [K18138]
tolC (FNC98_13470): outer membrane channel protein TolC [K12340]
lpxA (FNC98_10500): acyl-ACP--UDP-N-acetylglucosamine O-acyltransferase [K00677; EC 2.3.1.129]
FNC98_01225: trypsin-like peptidase domain-containing protein
